SRR22360817_bin.3 (ParkinsonLab/Chicken_microbiome): Phenylalanine, tyrosine and tryptophan biosynthesis
Organism: an organism or community that the file does not name
7 reactions.
The model file names no subsystems; reactions are grouped by the subsystem or pathway that their identifiers have in BiGG, VMH, KEGG or MetaCyc, so a group may be only a fragment of its pathway.

1. Phosphoenolpyruvate:D-erythrose-4-phosphate C-(1-carboxyvinyl)transferase (phosphate hydrolysing, 2-carboxy-2-oxoethyl-forming), EC 2.5.1.54, 4.1.2.15
   H2O + Phosphoenolpyruvate + D-Erythrose4-phosphate => Phosphate + DAHP  (cytosol)

2. 2-Dehydro-3-deoxy-D-arabino-heptonate 7-phosphate phosphate-lyase (cyclyzing), EC 4.2.3.4
   DAHP => Phosphate + 5-Dehydroquinate  (cytosol)

3. 3-Dehydroquinate hydro-lyase, EC 4.2.1.10
   5-Dehydroquinate => H2O + 3-Dehydroshikimate  (cytosol)

4. Shikimate:NADP+ 3-oxidoreductase, EC 1.1.1.25, 1.1.1.282
   NADP + Shikimate <=> H+ + NADPH + 3-Dehydroshikimate  (cytosol)

5. ATP:shikimate 3-phosphotransferase, EC 2.7.1.71
   ATP + Shikimate => H+ + ADP + 3-phosphoshikimate  (cytosol)

6. Phosphoenolpyruvate:3-phosphoshikimate 5-O-(1-carboxyvinyl)-transferase, EC 2.5.1.19
   Phosphoenolpyruvate + 3-phosphoshikimate <=> Phosphate + 5-O--1-Carboxyvinyl-3-phosphoshikimate  (cytosol)

7. 5-O-(1-Carboxyvinyl)-3-phosphoshikimate phosphate-lyase (chorismate-forming), EC 4.2.3.5
   5-O--1-Carboxyvinyl-3-phosphoshikimate => Phosphate + Chorismate  (cytosol)